One subsystem of AGORA2 Salmonella enterica subsp enterica serovar Typhi str Ty21a, a genome-scale metabolic model of Salmonella enterica subsp enterica serovar Typhi str Ty21a, version 2.01: 6 reactions and 5 genes.

- (S)-3-hydroxybutanoyl-CoA(4-) ⇌ (R)-3-hydroxybutanoyl-CoA(4-) in the cytosol. (S)-3-Hydroxybutanoyl-coa[c] 3-epimerase (EC 5.1.2.3), encoded by TY21A_RS02425 or TY21A_RS02425.
- Glutaconoyl-CoA ⇌ crotonoyl-CoA(4-) + CO2 in the cytosol. Glutaconyl-1-CoA carboxy-lyase, encoded by WP_001180878.1.
- crotonoyl-CoA(4-) + H+ + NADH ⇌ Butanoyl-CoA + NAD+ in the cytosol. acyl-CoA dehydrogenase (butanoyl-CoA) (EC 1.3.8.1), encoded by TY21A_RS12945.
- FAD + glutaryl-CoA(5-) + H+ → crotonoyl-CoA(4-) + CO2 + FADH2 in the cytosol. glutaryl-CoA dehydrogenase (EC 1.3.8.6), no gene assigned.
- H2O + NAD+ + Succinic semialdehyde ⇌ 2 H+ + NADH + Succinate in the cytosol. succinate-semialdehyde dehydrogenase (NAD), reversible (EC 1.2.1.16, 1.2.1.24), encoded by TY21A_RS07385.
- H2O + NADP+ + Succinic semialdehyde ⇌ 2 H+ + NADPH + Succinate in the cytosol. succinate-semialdehyde dehydrogenase (NADP), reversible (EC 1.2.1.16), encoded by TY21A_RS13695.

Genes: TY21A_RS02425, TY21A_RS12945, WP_001180878.1, TY21A_RS07385, TY21A_RS13695

Subsystem: Butanoate metabolism